Thiamine metabolism - Paenibacillus sp. E222
KEGG pathway pezz00730
Organism: Paenibacillus sp. E222 (Prokaryotes > Bacteria > Bacilli > Paenibacillus)
Projected from a reference pathway through KEGG orthologs, so not all of it need apply to this organism.
Class: Metabolism > Metabolism of cofactors and vitamins

[Thiamine salvage pathway, HMP/HET => TMP (module M00899, complete in this genome)]
Step 1: 5-(2-Hydroxyethyl)-4-methylthiazole => 4-Methyl-5-(2-phosphooxyethyl)thiazole. ATP + 5-(2-Hydroxyethyl)-4-methylthiazole <=> ADP + 4-Methyl-5-(2-phosphooxyethyl)thiazole (R04448, EC 2.7.1.50). Catalysed by hydroxyethylthiazole kinase: thiM (HW560_00750).
Step 2: New starting compound: 4-Amino-5-hydroxymethyl-2-methylpyrimidine => 4-Amino-2-methyl-5-(phosphooxymethyl)pyrimidine. ATP + 4-Amino-5-hydroxymethyl-2-methylpyrimidine <=> ADP + 4-Amino-2-methyl-5-(phosphooxymethyl)pyrimidine (R03471, EC 2.7.1.49). Catalysed by hydroxymethylpyrimidine/phosphomethylpyrimidine kinase: thiD (HW560_00755).
Step 3: 4-Amino-2-methyl-5-(phosphooxymethyl)pyrimidine => 4-Amino-5-hydroxymethyl-2-methylpyrimidine diphosphate. ATP + 4-Amino-2-methyl-5-(phosphooxymethyl)pyrimidine <=> ADP + 4-Amino-5-hydroxymethyl-2-methylpyrimidine diphosphate (R04509, EC 2.7.4.7). Catalysed by hydroxymethylpyrimidine/phosphomethylpyrimidine kinase: thiD.
Step 4: 4-Amino-5-hydroxymethyl-2-methylpyrimidine diphosphate + 4-Methyl-5-(2-phosphooxyethyl)thiazole => Thiamin monophosphate. 4-Amino-5-hydroxymethyl-2-methylpyrimidine diphosphate + 4-Methyl-5-(2-phosphooxyethyl)thiazole <=> Diphosphate + Thiamin monophosphate (R03223, EC 2.5.1.3). Catalysed by thiamine-phosphate pyrophosphorylase: HW560_00760.

[Thiamine biosynthesis, prokaryotes, AIR (+ DXP/glycine) => TMP/TPP (module M00895, partly present)]
Step 1: Sulfur-carrier protein => Adenylyl-[sulfur-carrier protein]. Sulfur-carrier protein + ATP <=> Adenylyl-[sulfur-carrier protein] + Diphosphate (R07459, EC 2.7.7.73). Catalysed by sulfur carrier protein ThiS adenylyltransferase: HW560_19065.
Step 2: Adenylyl-[sulfur-carrier protein] => Thiocarboxy-[sulfur-carrier protein]. [Enzyme]-S-sulfanylcysteine + Adenylyl-[sulfur-carrier protein] + Reduced acceptor <=> AMP + Thiocarboxy-[sulfur-carrier protein] + [Enzyme]-cysteine + Acceptor (R07461, EC 2.8.1.4). Catalysed by tRNA uracil 4-sulfurtransferase: thiI (HW560_15120).
Step 3: New starting compound: Glycine => Iminoglycine. Glycine + Oxygen <=> Iminoglycine + Hydrogen peroxide (R07463, EC 1.4.3.19). Catalysed by glycine oxidase: thiO (HW560_19050).
Step 4: 1-Deoxy-D-xylulose 5-phosphate + Iminoglycine + Thiocarboxy-[sulfur-carrier protein] => 2-[(2R,5Z)-2-Carboxy-4-methylthiazol-5(2H)-ylidene]ethyl phosphate. 1-Deoxy-D-xylulose 5-phosphate + Iminoglycine + Thiocarboxy-[sulfur-carrier protein] <=> 2-[(2R,5Z)-2-Carboxy-4-methylthiazol-5(2H)-ylidene]ethyl phosphate + Sulfur-carrier protein + 2 H2O (R10247, EC 2.8.1.10). Catalysed by thiazole synthase: HW560_19060.
Step 5: 2-[(2R,5Z)-2-Carboxy-4-methylthiazol-5(2H)-ylidene]ethyl phosphate <=> 2-(2-Carboxy-4-methylthiazol-5-yl)ethyl phosphate (R09977, EC 5.3.99.10). Catalysed by thiazole tautomerase (transcriptional regulator TenI): HW560_19045.
Step 6: New starting compound: Aminoimidazole ribotide => 4-Amino-2-methyl-5-(phosphooxymethyl)pyrimidine. Aminoimidazole ribotide + S-Adenosyl-L-methionine <=> 4-Amino-2-methyl-5-(phosphooxymethyl)pyrimidine + 5'-Deoxyadenosine + L-Methionine + Formate + CO (R03472, EC 4.1.99.17). Catalysed by phosphomethylpyrimidine synthase: thiC (HW560_01985).
Step 7: 4-Amino-2-methyl-5-(phosphooxymethyl)pyrimidine => 4-Amino-5-hydroxymethyl-2-methylpyrimidine diphosphate. Reaction R04509 (thiD), as in step 3 of module M00899.
Step 8: 4-Amino-5-hydroxymethyl-2-methylpyrimidine diphosphate + 2-(2-Carboxy-4-methylthiazol-5-yl)ethyl phosphate => Thiamin monophosphate. 4-Amino-5-hydroxymethyl-2-methylpyrimidine diphosphate + 2-(2-Carboxy-4-methylthiazol-5-yl)ethyl phosphate <=> Thiamin monophosphate + Diphosphate + CO2 (R10712, EC 2.5.1.3). Catalysed by thiamine-phosphate pyrophosphorylase: HW560_00760.
Step 9: Thiamin monophosphate => Thiamin diphosphate. Reaction R00617. No gene is listed for this step.

[Further reactions]
  Thiamin monophosphate => Thiamine. Thiamin monophosphate + H2O <=> Thiamine + Orthophosphate (R02135, EC 3.1.3.1, 3.1.3.100). Catalysed by alkaline phosphatase: HW560_13955, HW560_22875; ribosome biogenesis GTPase / thiamine phosphate phosphatase: rsgA (HW560_16280), rsgA (HW560_26420).
  Thiamine => Thiamin diphosphate. ATP + Thiamine <=> AMP + Thiamin diphosphate (R00619, EC 2.7.6.2). Catalysed by thiamine pyrophosphokinase: HW560_19080.
  Thiamin diphosphate => Thiamin monophosphate. Thiamin diphosphate + H2O <=> Thiamin monophosphate + Orthophosphate (R00615, EC 3.6.1.-). Catalysed by ribosome biogenesis GTPase / thiamine phosphate phosphatase: rsgA.
  Thiamin diphosphate => Thiamin triphosphate. Thiamin diphosphate + ADP <=> Thiamin triphosphate + AMP (R11319, EC 2.7.4.3). Catalysed by adenylate kinase: HW560_09380.
  Thiamine => 4-Amino-5-hydroxymethyl-2-methylpyrimidine + 5-(2-Hydroxyethyl)-4-methylthiazole. Thiamine + H2O <=> 4-Amino-5-hydroxymethyl-2-methylpyrimidine + 5-(2-Hydroxyethyl)-4-methylthiazole + H+ (R02133, EC 3.5.99.2). Catalysed by thiaminase (transcriptional activator TenA): tenA (HW560_24135).
  4-Amino-5-aminomethyl-2-methylpyrimidine => 4-Amino-5-hydroxymethyl-2-methylpyrimidine. 4-Amino-5-aminomethyl-2-methylpyrimidine + H2O <=> 4-Amino-5-hydroxymethyl-2-methylpyrimidine + Ammonia (R09993, EC 3.5.99.2). Catalysed by thiaminase (transcriptional activator TenA): tenA.
  D-Glyceraldehyde 3-phosphate + Pyruvate => 1-Deoxy-D-xylulose 5-phosphate. Pyruvate + D-Glyceraldehyde 3-phosphate <=> 1-Deoxy-D-xylulose 5-phosphate + CO2 (R05636, EC 2.2.1.7). Catalysed by 1-deoxy-D-xylulose-5-phosphate synthase: dxs (HW560_16940).
  [Enzyme]-cysteine + L-Cysteine => [Enzyme]-S-sulfanylcysteine. [Enzyme]-cysteine + L-Cysteine <=> [Enzyme]-S-sulfanylcysteine + L-Alanine (R07460, EC 2.8.1.7). Catalysed by cysteine desulfurase: HW560_12560, HW560_15115.

[Modules complete in this genome]
  Thiamine salvage pathway, HMP/HET => TMP (M00899)
